erythritol biosynthesis I in an organism or community that the file does not name
Subsystem of BF (cumbof/muODE), a genome-scale metabolic model of an organism or community that the file does not name. It holds 5 reactions and 4 genes.

- NADP + Ethanol <=> H+ + NADPH + Acetaldehyde in the cytosol. Ethanol:NADP+ oxidoreductase (EC 1.1.1.2), encoded by CR626927_1_203 or CR626927_1_2604 or CR626927_1_722.
- NADP + Glycerol <=> H+ + NADPH + D-Glyceraldehyde in the cytosol. Glycerol:NADP+ oxidoreductase (EC 1.1.1.21), encoded by CR626927_1_203 or CR626927_1_2035 or CR626927_1_2604 or CR626927_1_722.
- NADPH + Mevaldate => NADP + Mevalonic acid in the cytosol. (R)-Mevalonate:NADP+ oxidoreductase (EC 1.1.1.2), encoded by CR626927_1_203 or CR626927_1_2604 or CR626927_1_722.
- NADP + Tryptophol <=> H+ + NADPH + Indoleacetaldehyde in the cytosol. indole-3-ethanol:NADP+ oxidoreductase (EC 1.1.1.2), encoded by CR626927_1_203 or CR626927_1_2604 or CR626927_1_722.
- NADP + 6-Hydroxyhexanoate <=> H+ + NADPH + 6-Oxohexanoate in the cytosol. 6-Hydroxyhexanoate:NADP+ oxidoreductase (EC 1.1.1.2), encoded by CR626927_1_203 or CR626927_1_2604 or CR626927_1_722.

Genes: CR626927_1_203, CR626927_1_2604, CR626927_1_722, CR626927_1_2035